Folate biosynthesis in Ureaplasma urealyticum
Subsystem of 2130.41 (emmamglass/Bacterial_Pathogens_GENRE_Database), a genome-scale metabolic model of Ureaplasma urealyticum. It holds 4 reactions and 1 gene.
The model file names no subsystems; reactions are grouped by the subsystem or pathway that their identifiers have in BiGG, VMH, KEGG or MetaCyc, so a group may be only a fragment of its pathway.
The model names genes by KEGG entries, such as uue:UUR10_0358. These are probably homologs, not this organism's own genes.

- H2O + GTP -> Formamidopyrimidine nucleoside triphosphate + H+ in the cytosol. Gtp 8,9-Hydrolase (EC 3.5.4.16), encoded by uue:UUR10_0358.
- H2O + Formamidopyrimidine nucleoside triphosphate <-> Formate + 2,5-Diaminopyrimidine nucleoside triphosphate + H+ in the cytosol. Formamidopyrimidine Nucleoside Triphosphate Amidohydrolase (EC 3.5.4.16), encoded by uue:UUR10_0358.
- 2,5-Diaminopyrimidine nucleoside triphosphate <-> 2,5-Diamino-6-(5'-triphosphoryl-3',4'-trihydroxy-2'-oxopentyl)- amino-4-oxopyrimidine in the cytosol. 2,5-Diaminopyrimidine Nucleoside Triphosphate Mutase (EC 3.5.4.16), encoded by uue:UUR10_0358.
- 2,5-Diamino-6-(5'-triphosphoryl-3',4'-trihydroxy-2'-oxopentyl)- amino-4-oxopyrimidine -> 7,8-Dihydroneopterin 3'-triphosphate + H2O in the cytosol. 2-Amino-4-Hydroxy-6-(Erythro-1,2,3-Trihydroxypropyl) Dihydropteridine Triphosphate Hydrolase (EC 3.5.4.16), encoded by uue:UUR10_0358.